ecModel_batch (SysBioChalmers/EnzymeConstrained_humanModels): Fatty acid oxidation (part 3 of 7)
Organism: Homo sapiens
1024 reactions and 59 genes.

340. Trans-Tetradec-2-Enoyl Coenzyme A Reductase (arm) (arm_r0652)
   myristoyl-CoA + NADP+ => pmet_r0652  (mitochondria)
   Genes: PECR or MECR

341. Trans-Tetradec-2-Enoyl Coenzyme A Reductase (No1) (r0652No1)
   8.7627e-05 prot_Q9BY49 [extracellular] + pmet_r0652 [mitochondria] => (2E)-tetradecenoyl-CoA [mitochondria] + H+ [mitochondria] + NADPH [mitochondria]
   Genes: PECR

342. Trans-Tetradec-2-Enoyl Coenzyme A Reductase (reversible) (arm) (arm_r0652_REV)
   (2E)-tetradecenoyl-CoA + H+ + NADPH => pmet_r0652_REV  (mitochondria)
   Genes: PECR or MECR

343. Trans-Tetradec-2-Enoyl Coenzyme A Reductase (reversible) (No1) (r0652_REVNo1)
   8.7627e-05 prot_Q9BY49 [extracellular] + pmet_r0652_REV [mitochondria] => myristoyl-CoA [mitochondria] + NADP+ [mitochondria]
   Genes: PECR

344. Acyl-CoA Oxidase (arm) (arm_r1449)
   myristoyl-CoA + ubiquinone => pmet_r1449  (mitochondria)
   Genes: ACOX3 or ACOX1

345. Acyl-CoA Oxidase (No1) (r1449No1)
   12.8601 prot_O15254 [extracellular] + pmet_r1449 [mitochondria] => (2E)-tetradecenoyl-CoA [mitochondria] + ubiquinol [mitochondria]
   Genes: ACOX3

346. Acyl-CoA Oxidase (No2) (r1449No2)
   12.8601 prot_Q15067 [extracellular] + pmet_r1449 [mitochondria] => (2E)-tetradecenoyl-CoA [mitochondria] + ubiquinol [mitochondria]
   Genes: ACOX1

347. Fatty Acid Beta Oxidation (C14->C12), Mitochondrial (No1) (FAOXC14C12mNo1)
   CoA [mitochondria] + FAD [mitochondria] + H2O [mitochondria] + myristoyl-CoA [mitochondria] + NAD+ [mitochondria] + 6.825e-06 prot_P49748 [extracellular] + 6.825e-06 prot_P40939 [extracellular] + 6.825e-06 prot_P55084 [extracellular] => acetyl-CoA [mitochondria] + FADH2 [mitochondria] + H+ [mitochondria] + lauroyl-CoA [mitochondria] + NADH [mitochondria]
   Genes: ACADVL and HADHA and HADHB

348. Trans-Dodec-2-Enoyl Coenzyme A Reductase (arm) (arm_r0638)
   lauroyl-CoA + NADP+ => pmet_r0638  (mitochondria)
   Genes: PECR or MECR

349. Trans-Dodec-2-Enoyl Coenzyme A Reductase (No1) (r0638No1)
   8.7627e-05 prot_Q9BY49 [extracellular] + pmet_r0638 [mitochondria] => (2E)-dodecenoyl-CoA [mitochondria] + H+ [mitochondria] + NADPH [mitochondria]
   Genes: PECR

350. Trans-Dodec-2-Enoyl Coenzyme A Reductase (reversible) (arm) (arm_r0638_REV)
   (2E)-dodecenoyl-CoA + H+ + NADPH => pmet_r0638_REV  (mitochondria)
   Genes: PECR or MECR

351. Trans-Dodec-2-Enoyl Coenzyme A Reductase (reversible) (No1) (r0638_REVNo1)
   8.7627e-05 prot_Q9BY49 [extracellular] + pmet_r0638_REV [mitochondria] => lauroyl-CoA [mitochondria] + NADP+ [mitochondria]
   Genes: PECR

352. Acyl-CoA Oxidase (arm) (arm_r1447)
   lauroyl-CoA + ubiquinone => pmet_r1447  (mitochondria)
   Genes: ACOX3 or ACOX1

353. Acyl-CoA Oxidase (No1) (r1447No1)
   12.8601 prot_O15254 [extracellular] + pmet_r1447 [mitochondria] => (2E)-dodecenoyl-CoA [mitochondria] + ubiquinol [mitochondria]
   Genes: ACOX3

354. Acyl-CoA Oxidase (No2) (r1447No2)
   12.8601 prot_Q15067 [extracellular] + pmet_r1447 [mitochondria] => (2E)-dodecenoyl-CoA [mitochondria] + ubiquinol [mitochondria]
   Genes: ACOX1

355. Fatty Acid Beta Oxidation (C12->C10), Mitochondrial (No1) (FAOXC12C10mNo1)
   CoA [mitochondria] + FAD [mitochondria] + H2O [mitochondria] + lauroyl-CoA [mitochondria] + NAD+ [mitochondria] + 1.5288e-07 prot_P11310 [extracellular] + 1.5288e-07 prot_P30084 [extracellular] + 1.5288e-07 prot_Q16836 [extracellular] + 1.5288e-07 prot_P42765 [extracellular] => acetyl-CoA [mitochondria] + decanoyl-CoA [mitochondria] + FADH2 [mitochondria] + H+ [mitochondria] + NADH [mitochondria]
   Genes: ACADM and ECHS1 and HADH and ACAA2

356. Trans-Dec-2-Enoyl Coenzyme A Reductase (arm) (arm_r0735)
   decanoyl-CoA + NADP+ => pmet_r0735  (mitochondria)
   Genes: PECR or MECR

357. Trans-Dec-2-Enoyl Coenzyme A Reductase (No1) (r0735No1)
   8.7627e-05 prot_Q9BY49 [extracellular] + pmet_r0735 [mitochondria] => (2E)-decenoyl-CoA [mitochondria] + H+ [mitochondria] + NADPH [mitochondria]
   Genes: PECR

358. Fatty Acid Beta Oxidation (C10:1->C8), Mitochondrial (No1) (FAOXC101C8mNo1)
   (2E)-decenoyl-CoA [mitochondria] + CoA [mitochondria] + H2O [mitochondria] + NAD+ [mitochondria] + 1.5288e-07 prot_P30084 [extracellular] + 1.5288e-07 prot_Q16836 [extracellular] + 1.5288e-07 prot_P42765 [extracellular] => acetyl-CoA [mitochondria] + H+ [mitochondria] + NADH [mitochondria] + octanoyl-CoA [mitochondria]
   Genes: ECHS1 and HADH and ACAA2

359. Trans-Dec-2-Enoyl Coenzyme A Reductase (reversible) (arm) (arm_r0735_REV)
   (2E)-decenoyl-CoA + H+ + NADPH => pmet_r0735_REV  (mitochondria)
   Genes: PECR or MECR

360. Trans-Dec-2-Enoyl Coenzyme A Reductase (reversible) (No1) (r0735_REVNo1)
   8.7627e-05 prot_Q9BY49 [extracellular] + pmet_r0735_REV [mitochondria] => decanoyl-CoA [mitochondria] + NADP+ [mitochondria]
   Genes: PECR

361. Acyl-CoA Oxidase (arm) (arm_r1451)
   decanoyl-CoA + ubiquinone => pmet_r1451  (mitochondria)
   Genes: ACOX3 or ACOX1

362. Acyl-CoA Oxidase (No1) (r1451No1)
   0.00018155 prot_O15254 [extracellular] + pmet_r1451 [mitochondria] => (2E)-decenoyl-CoA [mitochondria] + ubiquinol [mitochondria]
   Genes: ACOX3

363. Acyl-CoA Oxidase (No2) (r1451No2)
   0.00018155 prot_Q15067 [extracellular] + pmet_r1451 [mitochondria] => (2E)-decenoyl-CoA [mitochondria] + ubiquinol [mitochondria]
   Genes: ACOX1

364. Fatty Acid Beta Oxidation (C10->Ohc10), Mitochondrial (No1) (FAOXC10C10OHmNo1)
   decanoyl-CoA [mitochondria] + FAD [mitochondria] + H2O [mitochondria] + 2.3742e-05 prot_P11310 [extracellular] + 2.3742e-05 prot_P30084 [extracellular] => (S)-hydroxydecanoyl-CoA [mitochondria] + FADH2 [mitochondria]
   Genes: ACADM and ECHS1

365. Fatty Acid Beta Oxidation (C10->C8), Mitochondrial (No1) (FAOXC10C8mNo1)
   CoA [mitochondria] + decanoyl-CoA [mitochondria] + FAD [mitochondria] + H2O [mitochondria] + NAD+ [mitochondria] + 1.5288e-07 prot_P11310 [extracellular] + 1.5288e-07 prot_P30084 [extracellular] + 1.5288e-07 prot_Q16836 [extracellular] + 1.5288e-07 prot_P42765 [extracellular] => acetyl-CoA [mitochondria] + FADH2 [mitochondria] + H+ [mitochondria] + NADH [mitochondria] + octanoyl-CoA [mitochondria]
   Genes: ACADM and ECHS1 and HADH and ACAA2

366. Trans-Dec-2-Enoyl Coenzyme A Reductase (reversible) (No2) (r0735_REVNo2)
   0.0016244 prot_Q9BV79 [extracellular] + pmet_r0735_REV [mitochondria] => decanoyl-CoA [mitochondria] + NADP+ [mitochondria]
   Genes: MECR

367. Trans-Dec-2-Enoyl Coenzyme A Reductase (No2) (r0735No2)
   2.9301e-06 prot_Q9BV79 [extracellular] + pmet_r0735 [mitochondria] => (2E)-decenoyl-CoA [mitochondria] + H+ [mitochondria] + NADPH [mitochondria]
   Genes: MECR

368. Fatty Acid Beta Oxidation (C12->Ohc12), Mitochondrial (No1) (FAOXC12C12OHmNo1)
   FAD [mitochondria] + H2O [mitochondria] + lauroyl-CoA [mitochondria] + 1.4468e-05 prot_P11310 [extracellular] + 1.4468e-05 prot_P30084 [extracellular] => (S)-3-hydroxydodecanoyl-CoA [mitochondria] + FADH2 [mitochondria]
   Genes: ACADM and ECHS1

369. Trans-Dodec-2-Enoyl Coenzyme A Reductase (reversible) (No2) (r0638_REVNo2)
   0.0016244 prot_Q9BV79 [extracellular] + pmet_r0638_REV [mitochondria] => lauroyl-CoA [mitochondria] + NADP+ [mitochondria]
   Genes: MECR

370. Trans-Dodec-2-Enoyl Coenzyme A Reductase (No2) (r0638No2)
   2.9301e-06 prot_Q9BV79 [extracellular] + pmet_r0638 [mitochondria] => (2E)-dodecenoyl-CoA [mitochondria] + H+ [mitochondria] + NADPH [mitochondria]
   Genes: MECR

371. Fatty Acid Beta Oxidation (C14->C14Oh), Mitochondrial (No1) (FAOXC14C14OHmNo1)
   FAD [mitochondria] + H2O [mitochondria] + myristoyl-CoA [mitochondria] + 2.3837e-06 prot_P49748 [extracellular] + 2.3837e-06 prot_P40939 [extracellular] => (S)-3-hydroxytetradecanoyl-CoA [mitochondria] + FADH2 [mitochondria]
   Genes: ACADVL and HADHA

372. Carnitine Transferase (reversible) (No1) (TTDCPT2_REVNo1)
   L-carnitine [mitochondria] + myristoyl-CoA [mitochondria] + 0.0057438 prot_P23786 [extracellular] => CoA [mitochondria] + tetradecenoylcarnitine(5) [mitochondria]
   Genes: CPT2

373. Carnitine Transferase (No1) (TTDCPT2No1)
   CoA [mitochondria] + tetradecenoylcarnitine(5) [mitochondria] + 0.0057438 prot_P23786 [extracellular] => L-carnitine [mitochondria] + myristoyl-CoA [mitochondria]
   Genes: CPT2

374. Transport of Octadecenoyl Coenzyme A into Mitochondrial Matrix (reversible) (No1) (C181CPT2_REVNo1)
   L-carnitine [mitochondria] + oleoyl-CoA [mitochondria] + 0.0057438 prot_P23786 [extracellular] => CoA [mitochondria] + octadecenoylcarnitine(5) [mitochondria]
   Genes: CPT2

375. Transport of Octadecenoyl Coenzyme A into Mitochondrial Matrix (No1) (C181CPT2No1)
   CoA [mitochondria] + octadecenoylcarnitine(5) [mitochondria] + 0.0057438 prot_P23786 [extracellular] => L-carnitine [mitochondria] + oleoyl-CoA [mitochondria]
   Genes: CPT2

376. Carnitine Transferase (reversible) (No1) (ELAIDCPT2_REVNo1)
   (2E)-octadecenoyl-CoA [mitochondria] + L-carnitine [mitochondria] + 0.0057438 prot_P23786 [extracellular] => (9E)-octadecenoylcarnitine [mitochondria] + CoA [mitochondria]
   Genes: CPT2

377. Carnitine Transferase (No1) (ELAIDCPT2No1)
   (9E)-octadecenoylcarnitine [mitochondria] + CoA [mitochondria] + 0.0057438 prot_P23786 [extracellular] => (2E)-octadecenoyl-CoA [mitochondria] + L-carnitine [mitochondria]
   Genes: CPT2

378. Beta Oxidation Fatty Acid (arm) (arm_FAOXC1811601m)
   (2E)-octadecenoyl-CoA + 5 CoA + 4 FAD + 5 H2O + 5 NAD+ => pmet_FAOXC1811601m  (mitochondria)
   Genes: ACADM or ACADS

379. Beta Oxidation Fatty Acid (No1) (FAOXC1811601mNo1)
   1.4468e-05 prot_P11310 [extracellular] + pmet_FAOXC1811601m [mitochondria] => 5 acetyl-CoA [mitochondria] + 4 FADH2 [mitochondria] + 5 H+ [mitochondria] + 5 NADH [mitochondria] + octanoyl-CoA [mitochondria]
   Genes: ACADM

380. Beta Oxidation Fatty Acid (No2) (FAOXC1811601mNo2)
   6.825e-06 prot_P16219 [extracellular] + pmet_FAOXC1811601m [mitochondria] => 5 acetyl-CoA [mitochondria] + 4 FADH2 [mitochondria] + 5 H+ [mitochondria] + 5 NADH [mitochondria] + octanoyl-CoA [mitochondria]
   Genes: ACADS

381. Carnitine Transferase (reversible) (No1) (LNLNCACPT2_REVNo1)
   L-carnitine [mitochondria] + linolenoyl-CoA [mitochondria] + 0.0057438 prot_P23786 [extracellular] => CoA [mitochondria] + Alpha-Linolenyl Carnitine [mitochondria]
   Genes: CPT2

382. Carnitine Transferase (No1) (LNLNCACPT2No1)
   CoA [mitochondria] + Alpha-Linolenyl Carnitine [mitochondria] + 0.0057438 prot_P23786 [extracellular] => L-carnitine [mitochondria] + linolenoyl-CoA [mitochondria]
   Genes: CPT2

383. R Group Transport into the Mitochondria (reversible) (No1) (RTOTAL2CRNCPT2_REVNo1)
   L-carnitine [mitochondria] + R Total 2 Coenzyme A [mitochondria] + 0.0057438 prot_P23786 [extracellular] => CoA [mitochondria] + R Total 2 Carnitine [mitochondria]
   Genes: CPT2

384. R Group Transport into the Mitochondria (No1) (RTOTAL2CRNCPT2No1)
   CoA [mitochondria] + R Total 2 Carnitine [mitochondria] + 0.0057438 prot_P23786 [extracellular] => L-carnitine [mitochondria] + R Total 2 Coenzyme A [mitochondria]
   Genes: CPT2

385. R Group Transport into the Mitochondria (reversible) (No1) (RTOTAL3CRNCPT2_REVNo1)
   L-carnitine [mitochondria] + R Total 3 Coenzyme A [mitochondria] + 0.0057438 prot_P23786 [extracellular] => CoA [mitochondria] + R Total 3 Carnitine [mitochondria]
   Genes: CPT2

386. R Group Transport into the Mitochondria (No1) (RTOTAL3CRNCPT2No1)
   CoA [mitochondria] + R Total 3 Carnitine [mitochondria] + 0.0057438 prot_P23786 [extracellular] => L-carnitine [mitochondria] + R Total 3 Coenzyme A [mitochondria]
   Genes: CPT2

387. R Group Transport into the Mitochondria (reversible) (No1) (RTOTALCRNCPT2_REVNo1)
   L-carnitine [mitochondria] + R Total Coenzyme A [mitochondria] + 0.0057438 prot_P23786 [extracellular] => CoA [mitochondria] + R Total Carnitine [mitochondria]
   Genes: CPT2

388. R Group Transport into the Mitochondria (No1) (RTOTALCRNCPT2No1)
   CoA [mitochondria] + R Total Carnitine [mitochondria] + 0.0057438 prot_P23786 [extracellular] => L-carnitine [mitochondria] + R Total Coenzyme A [mitochondria]
   Genes: CPT2

389. Carnitine Transferase (reversible) (No1) (TETPENT3CPT2_REVNo1)
   L-carnitine [mitochondria] + (9Z,12Z,15Z,18Z,21Z)-tetracosapentaenoyl-CoA [mitochondria] + 0.0057438 prot_P23786 [extracellular] => CoA [mitochondria] + (9Z,12Z,15Z,18Z,21Z)-tetracosapentaenoylcarnitine [mitochondria]
   Genes: CPT2

390. Transport into the Mitochondria (Carnitine) (reversible) (TETPENT3CRNt_REV)
   (9Z,12Z,15Z,18Z,21Z)-tetracosapentaenoylcarnitine [mitochondria] => (9Z,12Z,15Z,18Z,21Z)-tetracosapentaenoylcarnitine [cytosol]
   Genes: SLC25A20

391. Transport into the Mitochondria (Carnitine) (TETPENT3CRNt)
   (9Z,12Z,15Z,18Z,21Z)-tetracosapentaenoylcarnitine [cytosol] => (9Z,12Z,15Z,18Z,21Z)-tetracosapentaenoylcarnitine [mitochondria]
   Genes: SLC25A20

392. Carnitine Transferase (No1) (TETPENT3CPT2No1)
   CoA [mitochondria] + (9Z,12Z,15Z,18Z,21Z)-tetracosapentaenoylcarnitine [mitochondria] + 0.0057438 prot_P23786 [extracellular] => L-carnitine [mitochondria] + (9Z,12Z,15Z,18Z,21Z)-tetracosapentaenoyl-CoA [mitochondria]
   Genes: CPT2

393. Carnitine Transferase (reversible) (No1) (TETPENT6CPT2_REVNo1)
   L-carnitine [mitochondria] + (6Z,9Z,12Z,15Z,18Z)-tetracosapentaenoyl-CoA [mitochondria] + 0.0057438 prot_P23786 [extracellular] => CoA [mitochondria] + (6Z,9Z,12Z,15Z,18Z)-tetracosapentaenoylcarnitine [mitochondria]
   Genes: CPT2

394. Transport into the Mitochondria (Carnitine) (reversible) (TETPENT6CRNt_REV), EC 3.6.1.15
   (6Z,9Z,12Z,15Z,18Z)-tetracosapentaenoylcarnitine [mitochondria] => (6Z,9Z,12Z,15Z,18Z)-tetracosapentaenoylcarnitine [cytosol]
   Genes: SLC25A20

395. Transport into the Mitochondria (Carnitine) (TETPENT6CRNt), EC 3.6.1.15
   (6Z,9Z,12Z,15Z,18Z)-tetracosapentaenoylcarnitine [cytosol] => (6Z,9Z,12Z,15Z,18Z)-tetracosapentaenoylcarnitine [mitochondria]
   Genes: SLC25A20

396. Carnitine Transferase (No1) (TETPENT6CPT2No1)
   CoA [mitochondria] + (6Z,9Z,12Z,15Z,18Z)-tetracosapentaenoylcarnitine [mitochondria] + 0.0057438 prot_P23786 [extracellular] => L-carnitine [mitochondria] + (6Z,9Z,12Z,15Z,18Z)-tetracosapentaenoyl-CoA [mitochondria]
   Genes: CPT2

397. Carnitine Transferase (reversible) (No1) (TETTET6CPT2_REVNo1)
   L-carnitine [mitochondria] + (9Z,12Z,15Z,18Z)-tetracosatetraenoyl-CoA [mitochondria] + 0.0057438 prot_P23786 [extracellular] => CoA [mitochondria] + (9Z,12Z,15Z,18Z)-tetracosatetraenoylcarnitine [mitochondria]
   Genes: CPT2

398. Transport into the Mitochondria (Carnitine) (reversible) (TETTET6CRNt_REV)
   (9Z,12Z,15Z,18Z)-tetracosatetraenoylcarnitine [mitochondria] => (9Z,12Z,15Z,18Z)-tetracosatetraenoylcarnitine [cytosol]
   Genes: SLC25A20

399. Transport into the Mitochondria (Carnitine) (TETTET6CRNt)
   (9Z,12Z,15Z,18Z)-tetracosatetraenoylcarnitine [cytosol] => (9Z,12Z,15Z,18Z)-tetracosatetraenoylcarnitine [mitochondria]
   Genes: SLC25A20

400. Carnitine Transferase (No1) (TETTET6CPT2No1)
   CoA [mitochondria] + (9Z,12Z,15Z,18Z)-tetracosatetraenoylcarnitine [mitochondria] + 0.0057438 prot_P23786 [extracellular] => L-carnitine [mitochondria] + (9Z,12Z,15Z,18Z)-tetracosatetraenoyl-CoA [mitochondria]
   Genes: CPT2

401. Transport of 11-Octadecenoyl Carnitine into the Mitochondrial Matrix (reversible) (No1) (OCD11CRNCPT2_REVNo1)
   L-carnitine [mitochondria] + 11-Octadecenoyl Coenzyme A [mitochondria] + 0.0057438 prot_P23786 [extracellular] => CoA [mitochondria] + 11-Octadecenoyl Carnitine [mitochondria]
   Genes: CPT2

402. Beta Oxidation of Fatty Acid (arm) (arm_FAOXC183803m)
   5 CoA + 2 FAD + 5 H2O + linolenoyl-CoA + 5 NAD+ => pmet_FAOXC183803m  (mitochondria)
   Genes: ACADM or ACADS

403. Beta Oxidation of Fatty Acid (No1) (FAOXC183803mNo1)
   1.4468e-05 prot_P11310 [extracellular] + pmet_FAOXC183803m [mitochondria] => 5 acetyl-CoA [mitochondria] + 2 FADH2 [mitochondria] + 5 H+ [mitochondria] + 5 NADH [mitochondria] + octanoyl-CoA [mitochondria]
   Genes: ACADM

404. Beta Oxidation of Fatty Acid (No2) (FAOXC183803mNo2)
   6.825e-06 prot_P16219 [extracellular] + pmet_FAOXC183803m [mitochondria] => 5 acetyl-CoA [mitochondria] + 2 FADH2 [mitochondria] + 5 H+ [mitochondria] + 5 NADH [mitochondria] + octanoyl-CoA [mitochondria]
   Genes: ACADS

405. Fatty Acid Beta Oxidation (C18:3->C16:3), Mitochondrial (No1) (FAOXC183C163mNo1)
   CoA [mitochondria] + FAD [mitochondria] + H2O [mitochondria] + linolenoyl-CoA [mitochondria] + NAD+ [mitochondria] + 6.825e-06 prot_P49748 [extracellular] + 6.825e-06 prot_P40939 [extracellular] + 6.825e-06 prot_P55084 [extracellular] => acetyl-CoA [mitochondria] + FADH2 [mitochondria] + H+ [mitochondria] + NADH [mitochondria] + 7,10,13-Hexadecatrienoyl Coenzyme A [mitochondria]
   Genes: ACADVL and HADHA and HADHB

406. Fatty Acid Beta Oxidation (C16:3->C14:3), Mitochondrial (No1) (FAOXC163C143mNo1)
   CoA [mitochondria] + FAD [mitochondria] + H2O [mitochondria] + NAD+ [mitochondria] + 7,10,13-Hexadecatrienoyl Coenzyme A [mitochondria] + 6.825e-06 prot_P49748 [extracellular] + 6.825e-06 prot_P40939 [extracellular] + 6.825e-06 prot_P55084 [extracellular] => acetyl-CoA [mitochondria] + FADH2 [mitochondria] + H+ [mitochondria] + NADH [mitochondria] + 5,8,11-Tetradecatrienoyl Coenzyme A [mitochondria]
   Genes: ACADVL and HADHA and HADHB

407. Fatty Acid Beta Oxidation (C14:3->C12:3), Mitochondrial (No1) (FAOXC143C123mNo1)
   CoA [mitochondria] + FAD [mitochondria] + H2O [mitochondria] + NAD+ [mitochondria] + 5,8,11-Tetradecatrienoyl Coenzyme A [mitochondria] + 6.825e-06 prot_P49748 [extracellular] + 6.825e-06 prot_P40939 [extracellular] + 6.825e-06 prot_P55084 [extracellular] => acetyl-CoA [mitochondria] + FADH2 [mitochondria] + H+ [mitochondria] + NADH [mitochondria] + 3,6,9-Dodecatrienoyl Coenzyme A [mitochondria]
   Genes: ACADVL and HADHA and HADHB

408. Isomerization (C12:3), Mitochondrial (No1) (FAOXC123mNo1)
   3,6,9-Dodecatrienoyl Coenzyme A [mitochondria] + 1.0175e-05 prot_P42126 [extracellular] => 2,6,9-Dodecatrienoyl Coenzyme A [mitochondria]
   Genes: ECI1

409. Fatty Acid Beta Oxidation (C12:3->C10:2), Mitochondrial (No1) (FAOXC123C102mNo1)
   CoA [mitochondria] + H2O [mitochondria] + NAD+ [mitochondria] + 2,6,9-Dodecatrienoyl Coenzyme A [mitochondria] + 1.5288e-07 prot_P30084 [extracellular] + 1.5288e-07 prot_Q16836 [extracellular] + 1.5288e-07 prot_P42765 [extracellular] => acetyl-CoA [mitochondria] + H+ [mitochondria] + NADH [mitochondria] + 4,7-Decadienoyl Coenzyme A [mitochondria]
   Genes: ECHS1 and HADH and ACAA2

410. Fatty Acid Beta Oxidation (C10:2->C10:3), Mitochondrial (No1) (FAOXC102C103mNo1)
   FAD [mitochondria] + 4,7-Decadienoyl Coenzyme A [mitochondria] + 1.4468e-05 prot_P11310 [extracellular] => FADH2 [mitochondria] + 2,4,7-Decatrienoyl Coenzyme A [mitochondria]
   Genes: ACADM

411. Fatty Acid Beta Oxidation (C10:3->C10:2), Mitochondrial (No1) (FAOXC103C102mNo1)
   H+ [mitochondria] + NADPH [mitochondria] + 2,4,7-Decatrienoyl Coenzyme A [mitochondria] + 2.924e-05 prot_Q16698 [extracellular] => NADP+ [mitochondria] + 3,7-Decadienoyl Coenzyme A [mitochondria]
   Genes: DECR1

412. Isomerization (C10:2), Mitochondrial (No1) (FAOXC102mNo1)
   3,7-Decadienoyl Coenzyme A [mitochondria] + 1.0175e-05 prot_P42126 [extracellular] => 2,7-Decadienoyl Coenzyme A [mitochondria]
   Genes: ECI1

413. Fatty Acid Beta Oxidation (C10:2->C8:1), Mitochondrial (No1) (FAOXC102C81mNo1)
   CoA [mitochondria] + H2O [mitochondria] + NAD+ [mitochondria] + 2,7-Decadienoyl Coenzyme A [mitochondria] + 1.5288e-07 prot_P30084 [extracellular] + 1.5288e-07 prot_Q16836 [extracellular] + 1.5288e-07 prot_P42765 [extracellular] => acetyl-CoA [mitochondria] + H+ [mitochondria] + NADH [mitochondria] + 5-Octenoyl Coenzyme A [mitochondria]
   Genes: ECHS1 and HADH and ACAA2

414. Fatty Acid Beta Oxidation (C8:1->C6:1), Mitochondrial (No1) (FAOXC81C61mNo1)
   CoA [mitochondria] + FAD [mitochondria] + H2O [mitochondria] + NAD+ [mitochondria] + 5-Octenoyl Coenzyme A [mitochondria] + 1.5288e-07 prot_P11310 [extracellular] + 1.5288e-07 prot_P30084 [extracellular] + 1.5288e-07 prot_Q16836 [extracellular] + 1.5288e-07 prot_P42765 [extracellular] => acetyl-CoA [mitochondria] + FADH2 [mitochondria] + H+ [mitochondria] + NADH [mitochondria] + 3-Hexenoyl Coenzyme A [mitochondria]
   Genes: ACADM and ECHS1 and HADH and ACAA2

415. Isomerization (C6:1), Mitochondrial (No1) (FAOXC61mNo1)
   3-Hexenoyl Coenzyme A [mitochondria] + 1.0175e-05 prot_P42126 [extracellular] => (2E)-hexenoyl-CoA [mitochondria]
   Genes: ECI1

416. Hydrolysis of 7, 10, 13-Hexadecatrienoylcoa to 7, 10, 13-Hexadecatrienoic Acid (arm) (arm_HEXDTRm)
   H2O + 7,10,13-Hexadecatrienoyl Coenzyme A => pmet_HEXDTRm  (mitochondria)
   Genes: ACOT7 or ACOT8 or ACOT13 or ACOT2

417. Hydrolysis of 7, 10, 13-Hexadecatrienoylcoa to 7, 10, 13-Hexadecatrienoic Acid (No1) (HEXDTRmNo1)
   8.4175e-07 prot_O00154 [extracellular] + pmet_HEXDTRm [mitochondria] => CoA [mitochondria] + H+ [mitochondria] + (Z,Z,Z)-7,10,13-Hexadecatrienoic Acid [mitochondria]
   Genes: ACOT7

418. Hydrolysis of 7, 10, 13-Hexadecatrienoylcoa to 7, 10, 13-Hexadecatrienoic Acid (No2) (HEXDTRmNo2)
   1.5964e-07 prot_O14734 [extracellular] + pmet_HEXDTRm [mitochondria] => CoA [mitochondria] + H+ [mitochondria] + (Z,Z,Z)-7,10,13-Hexadecatrienoic Acid [mitochondria]
   Genes: ACOT8

419. Hydrolysis of 7, 10, 13-Hexadecatrienoylcoa to 7, 10, 13-Hexadecatrienoic Acid (No3) (HEXDTRmNo3)
   1.5964e-07 prot_Q9NPJ3 [extracellular] + pmet_HEXDTRm [mitochondria] => CoA [mitochondria] + H+ [mitochondria] + (Z,Z,Z)-7,10,13-Hexadecatrienoic Acid [mitochondria]
   Genes: ACOT13

420. Hydrolysis of 7, 10, 13-Hexadecatrienoylcoa to 7, 10, 13-Hexadecatrienoic Acid (No4) (HEXDTRmNo4)
   8.4175e-07 prot_P49753 [extracellular] + pmet_HEXDTRm [mitochondria] => CoA [mitochondria] + H+ [mitochondria] + (Z,Z,Z)-7,10,13-Hexadecatrienoic Acid [mitochondria]
   Genes: ACOT2

421. Beta Oxidation Fatty Acid (arm) (arm_FAOXC1811603m)
   5 CoA + 4 FAD + 5 H2O + 5 NAD+ + oleoyl-CoA => pmet_FAOXC1811603m  (mitochondria)
   Genes: ACADM or ACADS

422. Beta Oxidation Fatty Acid (No1) (FAOXC1811603mNo1)
   1.4468e-05 prot_P11310 [extracellular] + pmet_FAOXC1811603m [mitochondria] => 5 acetyl-CoA [mitochondria] + 4 FADH2 [mitochondria] + 5 H+ [mitochondria] + 5 NADH [mitochondria] + octanoyl-CoA [mitochondria]
   Genes: ACADM

423. Beta Oxidation Fatty Acid (No2) (FAOXC1811603mNo2)
   6.825e-06 prot_P16219 [extracellular] + pmet_FAOXC1811603m [mitochondria] => 5 acetyl-CoA [mitochondria] + 4 FADH2 [mitochondria] + 5 H+ [mitochondria] + 5 NADH [mitochondria] + octanoyl-CoA [mitochondria]
   Genes: ACADS

424. Trans-Tetradec-2-Enoyl Coenzyme A Reductase (reversible) (No2) (r0652_REVNo2)
   0.0016244 prot_Q9BV79 [extracellular] + pmet_r0652_REV [mitochondria] => myristoyl-CoA [mitochondria] + NADP+ [mitochondria]
   Genes: MECR

425. Trans-Tetradec-2-Enoyl Coenzyme A Reductase (No2) (r0652No2)
   2.9301e-06 prot_Q9BV79 [extracellular] + pmet_r0652 [mitochondria] => (2E)-tetradecenoyl-CoA [mitochondria] + H+ [mitochondria] + NADPH [mitochondria]
   Genes: MECR

426. Fatty Acid Beta Oxidation (C16->C16Oh), Mitochondrial (No1) (FAOXC16C16OHmNo1)
   FAD [mitochondria] + H2O [mitochondria] + palmitoyl-CoA [mitochondria] + 2.3837e-06 prot_P49748 [extracellular] + 2.3837e-06 prot_P40939 [extracellular] => FADH2 [mitochondria] + 3-Hydroxyhexadecanoyl Coenzyme A [mitochondria]
   Genes: ACADVL and HADHA

427. Trans-Hexadec-2-Enoyl Coenzyme A Reductase (reversible) (No2) (r0309_REVNo2)
   0.0016244 prot_Q9BV79 [extracellular] + pmet_r0309_REV [mitochondria] => NADP+ [mitochondria] + palmitoyl-CoA [mitochondria]
   Genes: MECR

428. Beta Oxidation Fatty Acid (arm) (arm_FAOXC1811602m)
   5 CoA + 4 FAD + 5 H2O + 5 NAD+ + 11-Octadecenoyl Coenzyme A => pmet_FAOXC1811602m  (mitochondria)
   Genes: ACADM or ACADS

429. Beta Oxidation Fatty Acid (No1) (FAOXC1811602mNo1)
   1.4468e-05 prot_P11310 [extracellular] + pmet_FAOXC1811602m [mitochondria] => 5 acetyl-CoA [mitochondria] + 4 FADH2 [mitochondria] + 5 H+ [mitochondria] + 5 NADH [mitochondria] + octanoyl-CoA [mitochondria]
   Genes: ACADM

430. Beta Oxidation Fatty Acid (No2) (FAOXC1811602mNo2)
   6.825e-06 prot_P16219 [extracellular] + pmet_FAOXC1811602m [mitochondria] => 5 acetyl-CoA [mitochondria] + 4 FADH2 [mitochondria] + 5 H+ [mitochondria] + 5 NADH [mitochondria] + octanoyl-CoA [mitochondria]
   Genes: ACADS

431. Fatty Acid Beta Oxidation (C18:1->C16:1), Mitochondrial (No1) (FAOXC181C161mNo1)
   CoA [mitochondria] + FAD [mitochondria] + H2O [mitochondria] + NAD+ [mitochondria] + 11-Octadecenoyl Coenzyme A [mitochondria] + 6.825e-06 prot_P49748 [extracellular] + 6.825e-06 prot_P40939 [extracellular] + 6.825e-06 prot_P55084 [extracellular] => acetyl-CoA [mitochondria] + FADH2 [mitochondria] + H+ [mitochondria] + NADH [mitochondria] + palmitoleoyl-CoA [mitochondria]
   Genes: ACADVL and HADHA and HADHB

432. Beta Oxidation Fatty Acid (arm) (arm_FAOXC16180m)
   4 CoA + 3 FAD + 4 H2O + 4 NAD+ + palmitoleoyl-CoA => pmet_FAOXC16180m  (mitochondria)
   Genes: ACADM or ACADS

433. Beta Oxidation Fatty Acid (No1) (FAOXC16180mNo1)
   1.4468e-05 prot_P11310 [extracellular] + pmet_FAOXC16180m [mitochondria] => 4 acetyl-CoA [mitochondria] + 3 FADH2 [mitochondria] + 4 H+ [mitochondria] + 4 NADH [mitochondria] + octanoyl-CoA [mitochondria]
   Genes: ACADM

434. Beta Oxidation Fatty Acid (No2) (FAOXC16180mNo2)
   6.825e-06 prot_P16219 [extracellular] + pmet_FAOXC16180m [mitochondria] => 4 acetyl-CoA [mitochondria] + 3 FADH2 [mitochondria] + 4 H+ [mitochondria] + 4 NADH [mitochondria] + octanoyl-CoA [mitochondria]
   Genes: ACADS

435. Fatty Acid Beta Oxidation (C16:1->C14:1), Mitochondrial (No1) (FAOXC161C141mNo1)
   CoA [mitochondria] + FAD [mitochondria] + H2O [mitochondria] + NAD+ [mitochondria] + palmitoleoyl-CoA [mitochondria] + 6.825e-06 prot_P49748 [extracellular] + 6.825e-06 prot_P40939 [extracellular] + 6.825e-06 prot_P55084 [extracellular] => acetyl-CoA [mitochondria] + FADH2 [mitochondria] + H+ [mitochondria] + NADH [mitochondria] + 7-Tetradecenoyl Coenzyme A [mitochondria]
   Genes: ACADVL and HADHA and HADHB

436. Fatty Acid Beta Oxidation (C14:1->C12:1), Mitochondrial (No1) (FAOXC141C121mNo1)
   CoA [mitochondria] + FAD [mitochondria] + H2O [mitochondria] + NAD+ [mitochondria] + 7-Tetradecenoyl Coenzyme A [mitochondria] + 6.825e-06 prot_P49748 [extracellular] + 6.825e-06 prot_P40939 [extracellular] + 6.825e-06 prot_P55084 [extracellular] => acetyl-CoA [mitochondria] + FADH2 [mitochondria] + H+ [mitochondria] + NADH [mitochondria] + 5-Dodecenoyl Coenzyme A [mitochondria]
   Genes: ACADVL and HADHA and HADHB

437. Fatty Acid Beta Oxidation (C12:1->C10:1), Mitochondrial (No1) (FAOXC121C101mNo1)
   CoA [mitochondria] + FAD [mitochondria] + H2O [mitochondria] + NAD+ [mitochondria] + 5-Dodecenoyl Coenzyme A [mitochondria] + 1.5288e-07 prot_P11310 [extracellular] + 1.5288e-07 prot_P30084 [extracellular] + 1.5288e-07 prot_Q16836 [extracellular] + 1.5288e-07 prot_P42765 [extracellular] => acetyl-CoA [mitochondria] + FADH2 [mitochondria] + H+ [mitochondria] + NADH [mitochondria] + trans-3-decenoyl-CoA [mitochondria]
   Genes: ACADM and ECHS1 and HADH and ACAA2

438. Fatty Acid Beta Oxidation (C14:1->C14:1Oh), Mitochondrial (No1) (FAOXC141C141OHmNo1)
   FAD [mitochondria] + H2O [mitochondria] + 7-Tetradecenoyl Coenzyme A [mitochondria] + 2.3837e-06 prot_P49748 [extracellular] + 2.3837e-06 prot_P40939 [extracellular] => FADH2 [mitochondria] + 3-Hydroxy Tetradecenoyl-7 Coenzyme A [mitochondria]
   Genes: ACADVL and HADHA

439. Production of 3-Hydroxyhexadecenoylcoa (No1) (FAOXC161C161OHmNo1)
   FAD [mitochondria] + H2O [mitochondria] + palmitoleoyl-CoA [mitochondria] + 2.3837e-06 prot_P49748 [extracellular] + 2.3837e-06 prot_P40939 [extracellular] => FADH2 [mitochondria] + 3-Hydroxyhexadecenoyl Coenzyme A [mitochondria]
   Genes: ACADVL and HADHA

440. Transport of 11-Octadecenoyl Carnitine into the Mitochondrial Matrix (No2) (OCD11COACPT1No2)
   0.0057438 prot_Q8TCG5 [extracellular] + pmet_OCD11COACPT1 [cytosol] => CoA [cytosol] + 11-Octadecenoyl Carnitine [cytosol]
   Genes: CPT1C

441. Transport of 11-Octadecenoyl Carnitine into the Mitochondrial Matrix (No3) (OCD11COACPT1No3)
   0.0057438 prot_Q92523 [extracellular] + pmet_OCD11COACPT1 [cytosol] => CoA [cytosol] + 11-Octadecenoyl Carnitine [cytosol]
   Genes: CPT1B

442. (3-Hydroxyisovalerylcoa->3-Hydroxyisovalerylcarnitine) (reversible) (No2) (FAOXC5OHc_REVNo2)
   0.0057438 prot_Q8TCG5 [extracellular] + pmet_FAOXC5OHc_REV [cytosol] => L-carnitine [cytosol] + 3-Hydroxyisovaleryl Coenzyme A [cytosol]
   Genes: CPT1C

443. (3-Hydroxyisovalerylcoa->3-Hydroxyisovalerylcarnitine) (reversible) (No3) (FAOXC5OHc_REVNo3)
   0.0057438 prot_Q92523 [extracellular] + pmet_FAOXC5OHc_REV [cytosol] => L-carnitine [cytosol] + 3-Hydroxyisovaleryl Coenzyme A [cytosol]
   Genes: CPT1B

444. (3-Hydroxyisovalerylcoa->3-Hydroxyisovalerylcarnitine) (No2) (FAOXC5OHcNo2)
   0.0057438 prot_Q8TCG5 [extracellular] + pmet_FAOXC5OHc [cytosol] => CoA [cytosol] + 3-Hydroxy-Isovaleryl Carnitine [cytosol]
   Genes: CPT1C

445. (3-Hydroxyisovalerylcoa->3-Hydroxyisovalerylcarnitine) (No3) (FAOXC5OHcNo3)
   0.0057438 prot_Q92523 [extracellular] + pmet_FAOXC5OHc [cytosol] => CoA [cytosol] + 3-Hydroxy-Isovaleryl Carnitine [cytosol]
   Genes: CPT1B

446. Production of Glutaryl Carnitine (reversible) (No2) (FAOXC5C5DCc_REVNo2)
   0.0057438 prot_Q8TCG5 [extracellular] + pmet_FAOXC5C5DCc_REV [cytosol] => H+ [cytosol] + L-carnitine [cytosol] + glutaryl-CoA [cytosol]
   Genes: CPT1C

447. Production of Glutaryl Carnitine (reversible) (No3) (FAOXC5C5DCc_REVNo3)
   0.0057438 prot_Q92523 [extracellular] + pmet_FAOXC5C5DCc_REV [cytosol] => H+ [cytosol] + L-carnitine [cytosol] + glutaryl-CoA [cytosol]
   Genes: CPT1B

448. Production of Glutaryl Carnitine (No2) (FAOXC5C5DCcNo2)
   0.0057438 prot_Q8TCG5 [extracellular] + pmet_FAOXC5C5DCc [cytosol] => CoA [cytosol] + Glutaryl Carnitine [cytosol]
   Genes: CPT1C

449. Production of Glutaryl Carnitine (No3) (FAOXC5C5DCcNo3)
   0.0057438 prot_Q92523 [extracellular] + pmet_FAOXC5C5DCc [cytosol] => CoA [cytosol] + Glutaryl Carnitine [cytosol]
   Genes: CPT1B

450. Succ->C4Dcc (reversible) (No2) (FAOXC4C4DCc_REVNo2)
   0.0057438 prot_Q8TCG5 [extracellular] + pmet_FAOXC4C4DCc_REV [cytosol] => L-carnitine [cytosol] + succinyl-CoA [cytosol]
   Genes: CPT1C

451. Succ->C4Dcc (reversible) (No3) (FAOXC4C4DCc_REVNo3)
   0.0057438 prot_Q92523 [extracellular] + pmet_FAOXC4C4DCc_REV [cytosol] => L-carnitine [cytosol] + succinyl-CoA [cytosol]
   Genes: CPT1B

452. Succ->C4Dcc (No2) (FAOXC4C4DCcNo2)
   0.0057438 prot_Q8TCG5 [extracellular] + pmet_FAOXC4C4DCc [cytosol] => CoA [cytosol] + Succinyl Carnitine [cytosol]
   Genes: CPT1C

453. Succ->C4Dcc (No3) (FAOXC4C4DCcNo3)
   0.0057438 prot_Q92523 [extracellular] + pmet_FAOXC4C4DCc [cytosol] => CoA [cytosol] + Succinyl Carnitine [cytosol]
   Genes: CPT1B

454. RE3148C (arm) (arm_RE3148C)
   (7Z,10Z,13Z,16Z)-docosatetraenoyl-CoA + malonyl-CoA => pmet_RE3148C  (cytosol)
   Genes: ELOVL5 or ELOVL4 or ELOVL6 or ELOVL2

455. RE3148C (No1) (RE3148CNo1)
   0.00010288 prot_Q9NYP7 [extracellular] + pmet_RE3148C [cytosol] => 3-oxo-tetracosa-9,12,15,18,21-all-cis-pentaenoyl-CoA [cytosol] + CO2 [cytosol] + CoA [cytosol] + H+ [cytosol]
   Genes: ELOVL5

456. RE3148C (No2) (RE3148CNo2)
   0.00010288 prot_Q9GZR5 [extracellular] + pmet_RE3148C [cytosol] => 3-oxo-tetracosa-9,12,15,18,21-all-cis-pentaenoyl-CoA [cytosol] + CO2 [cytosol] + CoA [cytosol] + H+ [cytosol]
   Genes: ELOVL4

457. RE3148C (No3) (RE3148CNo3)
   0.00010288 prot_Q9H5J4 [extracellular] + pmet_RE3148C [cytosol] => 3-oxo-tetracosa-9,12,15,18,21-all-cis-pentaenoyl-CoA [cytosol] + CO2 [cytosol] + CoA [cytosol] + H+ [cytosol]
   Genes: ELOVL6

458. RE3148C (No4) (RE3148CNo4)
   0.00010288 prot_Q9NXB9 [extracellular] + pmet_RE3148C [cytosol] => 3-oxo-tetracosa-9,12,15,18,21-all-cis-pentaenoyl-CoA [cytosol] + CO2 [cytosol] + CoA [cytosol] + H+ [cytosol]
   Genes: ELOVL2

459. Malonylcoa->Malonylcarnitine (reversible) (No2) (FAOXC3DC_REVNo2)
   0.0057438 prot_Q8TCG5 [extracellular] + pmet_FAOXC3DC_REV [cytosol] => L-carnitine [cytosol] + malonyl-CoA [cytosol]
   Genes: CPT1C

460. Malonylcoa->Malonylcarnitine (reversible) (No3) (FAOXC3DC_REVNo3)
   0.0057438 prot_Q92523 [extracellular] + pmet_FAOXC3DC_REV [cytosol] => L-carnitine [cytosol] + malonyl-CoA [cytosol]
   Genes: CPT1B

461. Malonylcoa->Malonylcarnitine (No2) (FAOXC3DCNo2)
   0.0057438 prot_Q8TCG5 [extracellular] + pmet_FAOXC3DC [cytosol] => CoA [cytosol] + Malonyl Carnitine [cytosol]
   Genes: CPT1C

462. Malonylcoa->Malonylcarnitine (No3) (FAOXC3DCNo3)
   0.0057438 prot_Q92523 [extracellular] + pmet_FAOXC3DC [cytosol] => CoA [cytosol] + Malonyl Carnitine [cytosol]
   Genes: CPT1B

463. Formation of Dodecanedioyl Carnitine (reversible) (No2) (FAOXC12DCc_REVNo2)
   0.0057438 prot_Q8TCG5 [extracellular] + pmet_FAOXC12DCc_REV [cytosol] => L-carnitine [cytosol] + Dodecanedioyl Coenzyme A [cytosol]
   Genes: CPT1C

464. Formation of Dodecanedioyl Carnitine (reversible) (No3) (FAOXC12DCc_REVNo3)
   0.0057438 prot_Q92523 [extracellular] + pmet_FAOXC12DCc_REV [cytosol] => L-carnitine [cytosol] + Dodecanedioyl Coenzyme A [cytosol]
   Genes: CPT1B

465. Formation of Dodecanedioyl Carnitine (No2) (FAOXC12DCcNo2)
   0.0057438 prot_Q8TCG5 [extracellular] + pmet_FAOXC12DCc [cytosol] => CoA [cytosol] + Dodecanedioyl Carnitine [cytosol]
   Genes: CPT1C

466. Formation of Dodecanedioyl Carnitine (No3) (FAOXC12DCcNo3)
   0.0057438 prot_Q92523 [extracellular] + pmet_FAOXC12DCc [cytosol] => CoA [cytosol] + Dodecanedioyl Carnitine [cytosol]
   Genes: CPT1B

467. Production of Adipoylcarnitine (reversible) (No2) (C6DCc_REVNo2)
   0.0057438 prot_Q8TCG5 [extracellular] + pmet_C6DCc_REV [cytosol] => L-carnitine [cytosol] + Adipoyl Coenzyme A [cytosol]
   Genes: CPT1C

468. Production of Adipoylcarnitine (reversible) (No3) (C6DCc_REVNo3)
   0.0057438 prot_Q92523 [extracellular] + pmet_C6DCc_REV [cytosol] => L-carnitine [cytosol] + Adipoyl Coenzyme A [cytosol]
   Genes: CPT1B

469. Production of Adipoylcarnitine (No2) (C6DCcNo2)
   0.0057438 prot_Q8TCG5 [extracellular] + pmet_C6DCc [cytosol] => CoA [cytosol] + Adipoyl Carnitine [cytosol]
   Genes: CPT1C

470. Production of Adipoylcarnitine (No3) (C6DCcNo3)
   0.0057438 prot_Q92523 [extracellular] + pmet_C6DCc [cytosol] => CoA [cytosol] + Adipoyl Carnitine [cytosol]
   Genes: CPT1B

471. Production of Hexanoylcarnitine (reversible) (No2) (C60CPT1_REVNo2)
   0.0057438 prot_Q8TCG5 [extracellular] + pmet_C60CPT1_REV [cytosol] => hexanoyl-CoA [cytosol] + L-carnitine [cytosol]
   Genes: CPT1C

472. Production of Hexanoylcarnitine (reversible) (No3) (C60CPT1_REVNo3)
   0.0057438 prot_Q92523 [extracellular] + pmet_C60CPT1_REV [cytosol] => hexanoyl-CoA [cytosol] + L-carnitine [cytosol]
   Genes: CPT1B

473. Production of Hexanoylcarnitine (No2) (C60CPT1No2)
   0.0057438 prot_Q8TCG5 [extracellular] + pmet_C60CPT1 [cytosol] => CoA [cytosol] + Hexanoyl Carnitine [cytosol]
   Genes: CPT1C

474. Production of Hexanoylcarnitine (No3) (C60CPT1No3)
   0.0057438 prot_Q92523 [extracellular] + pmet_C60CPT1 [cytosol] => CoA [cytosol] + Hexanoyl Carnitine [cytosol]
   Genes: CPT1B

475. Transport of 2-Methylcrotonoyl Coenzyme A into Cytosol (reversible) (2MB2COAc_REV)
   tiglyl-CoA [cytosol] => tiglyl-CoA [mitochondria]
   Genes: DBI

476. Transport of 2-Methylcrotonoyl Coenzyme A into Cytosol (2MB2COAc)
   tiglyl-CoA [mitochondria] => tiglyl-CoA [cytosol]
   Genes: DBI

477. Production of Tiglylcarnitine (reversible) (No2) (C51CPT1_REVNo2)
   0.0057438 prot_Q8TCG5 [extracellular] + pmet_C51CPT1_REV [cytosol] => L-carnitine [cytosol] + tiglyl-CoA [cytosol]
   Genes: CPT1C

478. Production of Tiglylcarnitine (reversible) (No3) (C51CPT1_REVNo3)
   0.0057438 prot_Q92523 [extracellular] + pmet_C51CPT1_REV [cytosol] => L-carnitine [cytosol] + tiglyl-CoA [cytosol]
   Genes: CPT1B

479. Production of Tiglylcarnitine (No2) (C51CPT1No2)
   0.0057438 prot_Q8TCG5 [extracellular] + pmet_C51CPT1 [cytosol] => CoA [cytosol] + Tiglyl Carnitine [cytosol]
   Genes: CPT1C

480. Production of Tiglylcarnitine (No3) (C51CPT1No3)
   0.0057438 prot_Q92523 [extracellular] + pmet_C51CPT1 [cytosol] => CoA [cytosol] + Tiglyl Carnitine [cytosol]
   Genes: CPT1B

481. Production of 3-Hydroxybytyryl Carnitinec (reversible) (No2) (C4OHc_REVNo2)
   0.0057438 prot_Q8TCG5 [extracellular] + pmet_C4OHc_REV [cytosol] => L-carnitine [cytosol] + (R)-3-hydroxybutanoyl-CoA [cytosol]
   Genes: CPT1C

482. Production of 3-Hydroxybytyryl Carnitinec (reversible) (No3) (C4OHc_REVNo3)
   0.0057438 prot_Q92523 [extracellular] + pmet_C4OHc_REV [cytosol] => L-carnitine [cytosol] + (R)-3-hydroxybutanoyl-CoA [cytosol]
   Genes: CPT1B

483. Production of 3-Hydroxybytyryl Carnitinec (No2) (C4OHcNo2)
   0.0057438 prot_Q8TCG5 [extracellular] + pmet_C4OHc [cytosol] => CoA [cytosol] + 3-Hydroxy Butyryl Carnitine [cytosol]
   Genes: CPT1C

484. Production of 3-Hydroxybytyryl Carnitinec (No3) (C4OHcNo3)
   0.0057438 prot_Q92523 [extracellular] + pmet_C4OHc [cytosol] => CoA [cytosol] + 3-Hydroxy Butyryl Carnitine [cytosol]
   Genes: CPT1B